A KEGG organism pathway
Organism: Nocardioides sp. JQ2195 (Prokaryotes > Bacteria > Actinomycetota > Nocardioides)
Genes are placed on KEGG's reference pathway by orthology. The organism may not use every step.
Only part of this genome's gene assignments is listed here.

Reaction sequence 1 (genes listed for only part of it):
1. Catechol => cis,cis-Muconate. Catechol + Oxygen <=> cis,cis-Muconate (R00817, EC 1.13.11.1). Catalysed by catechol 1,2-dioxygenase: ncot_16900, catA (ncot_16960).
2. cis,cis-Muconate => (S)-5-Oxo-2,5-dihydrofuran-2-acetate. Reaction R06989.
3. (S)-5-Oxo-2,5-dihydrofuran-2-acetate <=> 2-Oxo-2,3-dihydrofuran-5-acetate (R06990, EC 5.3.3.4). Catalysed by muconolactone D-isomerase: catC (ncot_16955).
4. 2-Oxo-2,3-dihydrofuran-5-acetate => 3-Oxoadipate. 2-Oxo-2,3-dihydrofuran-5-acetate + H2O <=> 3-Oxoadipate (R02991, EC 3.1.1.24). Catalysed by 3-oxoadipate enol-lactonase: pcaD (ncot_16930).

Further reactions:
- 2-Hydroxymuconate semialdehyde => 2-Hydroxymuconate. 2-Hydroxymuconate semialdehyde + NAD+ + H2O <=> 2-Hydroxymuconate + NADH + H+ (R02762, EC 1.2.1.85). Catalysed by aminomuconate-semialdehyde/2-hydroxymuconate-6-semialdehyde dehydrogenase: ncot_05485.
- gamma-Oxalocrotonate => 2-Hydroxy-2,4-pentadienoate. gamma-Oxalocrotonate <=> 2-Hydroxy-2,4-pentadienoate + CO2 (R02602, EC 4.1.1.77). Catalysed by 2-oxo-3-hexenedioate decarboxylase: ncot_05490.
- 2-Hydroxy-2,4-pentadienoate => 4-Hydroxy-2-oxopentanoate. 2-Hydroxy-2,4-pentadienoate + H2O <=> 4-Hydroxy-2-oxopentanoate (R02601, EC 4.2.1.80). Catalysed by 2-keto-4-pentenoate hydratase: ncot_02395.
- 4-Hydroxy-2-oxopentanoate => Pyruvate + Acetaldehyde. Acetaldehyde + Pyruvate <=> 4-Hydroxy-2-oxopentanoate (R00750, EC 4.1.3.39). Catalysed by 4-hydroxy 2-oxovalerate aldolase: dmpG (ncot_02385).
- Acetaldehyde => Acetyl-CoA. Acetaldehyde + CoA + NAD+ <=> Acetyl-CoA + NADH + H+ (R00228, EC 1.2.1.10). Catalysed by acetaldehyde dehydrogenase: ncot_02390.
- 2-Hydroxy-5-methyl-cis,cis-muconic semialdehyde => 2-Hydroxy-5-methyl-cis,cis-muconate. 2-Hydroxy-5-methyl-cis,cis-muconic semialdehyde + NAD+ + H2O <=> 2-Hydroxy-5-methyl-cis,cis-muconate + NADH + H+ (R05353, EC 1.2.1.85). Catalysed by aminomuconate-semialdehyde/2-hydroxymuconate-6-semialdehyde dehydrogenase: ncot_05485.
- 2-Oxo-5-methyl-cis-muconate => 2-Hydroxy-cis-hex-2,4-dienoate. 2-Oxo-5-methyl-cis-muconate <=> 2-Hydroxy-cis-hex-2,4-dienoate + CO2 (R05374, EC 4.1.1.77). Catalysed by 2-oxo-3-hexenedioate decarboxylase: ncot_05490.
- trans-Cinnamate => cis-3-(3-Carboxyethenyl)-3,5-cyclohexadiene-1,2-diol. trans-Cinnamate + Oxygen + NADH + H+ <=> cis-3-(3-Carboxyethenyl)-3,5-cyclohexadiene-1,2-diol + NAD+ (R06783, EC 1.14.12.19). Catalysed by 3-phenylpropionate/trans-cinnamate dioxygenase ferredoxin reductase component: ncot_09780; 3-phenylpropionate/trans-cinnamate dioxygenase ferredoxin component: ncot_09335.
- Benzoate => (1R,6S)-1,6-Dihydroxycyclohexa-2,4-diene-1-carboxylate. Benzoate + NADH + H+ + Oxygen <=> (1R,6S)-1,6-Dihydroxycyclohexa-2,4-diene-1-carboxylate + NAD+ (R05621, EC 1.14.12.10). Catalysed by benzoate/toluate 1,2-dioxygenase subunit alpha: benA (ncot_16965); benzoate/toluate 1,2-dioxygenase subunit beta: benB (ncot_16970).
- Toluate => cis-1,2-Dihydroxy-4-methylcyclohexa-3,5-diene-1-carboxylate. Toluate + Oxygen + NADH + H+ <=> cis-1,2-Dihydroxy-4-methylcyclohexa-3,5-diene-1-carboxylate + NAD+ (R05290, EC 1.14.12.-). Catalysed by benzoate/toluate 1,2-dioxygenase subunit alpha: benA; benzoate/toluate 1,2-dioxygenase subunit beta: benB.
- o-Toluate => 1,2-Dihydroxy-6-methylcyclohexa-3,5-dienecarboxylate. o-Toluate + Oxygen + NADH + H+ <=> 1,2-Dihydroxy-6-methylcyclohexa-3,5-dienecarboxylate + NAD+ (R05428, EC 1.14.12.-). Catalysed by benzoate/toluate 1,2-dioxygenase subunit alpha: benA; benzoate/toluate 1,2-dioxygenase subunit beta: benB.
- m-Methylbenzoate => 1,6-Dihydroxy-5-methylcyclohexa-2,4-dienecarboxylate. m-Methylbenzoate + NADH + Oxygen + H+ <=> 1,6-Dihydroxy-5-methylcyclohexa-2,4-dienecarboxylate + NAD+ (R05665, EC 1.14.12.-). Catalysed by benzoate/toluate 1,2-dioxygenase subunit alpha: benA; benzoate/toluate 1,2-dioxygenase subunit beta: benB.
- 4-Methylcatechol => 3-Methyl-cis,cis-hexadienedioate. 4-Methylcatechol + Oxygen <=> 3-Methyl-cis,cis-hexadienedioate (R05299, EC 1.13.11.1). Catalysed by catechol 1,2-dioxygenase: ncot_16900, catA.
- Toluate => cis-1,2-Dihydroxy-4-methylcyclohexa-3,5-diene-1-carboxylate. Toluate + Oxygen + NADPH + H+ <=> cis-1,2-Dihydroxy-4-methylcyclohexa-3,5-diene-1-carboxylate + NADP+ (R05291, EC 1.14.12.-). Catalysed by benzoate/toluate 1,2-dioxygenase subunit alpha: benA; benzoate/toluate 1,2-dioxygenase subunit beta: benB.
- Benzoate => (1R,6S)-1,6-Dihydroxycyclohexa-2,4-diene-1-carboxylate. Benzoate + NADPH + H+ + Oxygen <=> (1R,6S)-1,6-Dihydroxycyclohexa-2,4-diene-1-carboxylate + NADP+ (R05622, EC 1.14.12.10). Catalysed by benzoate/toluate 1,2-dioxygenase subunit alpha: benA; benzoate/toluate 1,2-dioxygenase subunit beta: benB.
- 4-Hydroxyphenylacetate => 3,4-Dihydroxyphenylacetate. 4-Hydroxyphenylacetate + Oxygen + NADH + H+ <=> 3,4-Dihydroxyphenylacetate + NAD+ + H2O (R02698, EC 1.14.14.9). Catalysed by 4-hydroxyphenylacetate 3-monooxygenase: ncot_16905.
- 3-Hydroxy-5,9,17-trioxo-4,5:9,10-disecoandrosta-1(10),2-dien-4-oate => 3-[(3aS,4S,7aS)-7a-Methyl-1,5-dioxo-octahydro-1H-inden-4-yl]propanoate. 3-Hydroxy-5,9,17-trioxo-4,5:9,10-disecoandrosta-1(10),2-dien-4-oate + H2O <=> 3-[(3aS,4S,7aS)-7a-Methyl-1,5-dioxo-octahydro-1H-inden-4-yl]propanoate + (2Z,4Z)-2-Hydroxyhexa-2,4-dienoate (R09883, EC 3.7.1.17). Catalysed by 4,5:9,10-diseco-3-hydroxy-5,9,17-trioxoandrosta-1(10),2-diene-4-oate hydrolase: ncot_09680.
- Phenylpropanoate => cis-3-(Carboxy-ethyl)-3,5-cyclo-hexadiene-1,2-diol. Phenylpropanoate + Oxygen + NADH + H+ <=> cis-3-(Carboxy-ethyl)-3,5-cyclo-hexadiene-1,2-diol + NAD+ (R06782, EC 1.14.12.19). Catalysed by 3-phenylpropionate/trans-cinnamate dioxygenase ferredoxin reductase component: ncot_09780; 3-phenylpropionate/trans-cinnamate dioxygenase ferredoxin component: ncot_09335.
- 2-Fluorobenzoate => 6-Fluorocyclohexadiene-cis,cis-1,2-diol-1-carboxylate. 2-Fluorobenzoate + NADH + H+ + Oxygen <=> 6-Fluorocyclohexadiene-cis,cis-1,2-diol-1-carboxylate + NAD+ (R08101, EC 1.14.12.10). Catalysed by benzoate/toluate 1,2-dioxygenase subunit alpha: benA; benzoate/toluate 1,2-dioxygenase subunit beta: benB.
- 3-Fluorobenzoate => 5-Fluorocyclohexadiene-cis,cis-1,2-diol-1-carboxylate. 3-Fluorobenzoate + NADH + H+ + Oxygen <=> 5-Fluorocyclohexadiene-cis,cis-1,2-diol-1-carboxylate + NAD+ (R08109, EC 1.14.12.10). Catalysed by benzoate/toluate 1,2-dioxygenase subunit alpha: benA; benzoate/toluate 1,2-dioxygenase subunit beta: benB.
- 4-Fluorobenzoate => 4-Fluorocyclohexadiene-cis,cis-1,2-diol-1-carboxylate. 4-Fluorobenzoate + NADH + H+ + Oxygen <=> 4-Fluorocyclohexadiene-cis,cis-1,2-diol-1-carboxylate + NAD+ (R08110, EC 1.14.12.10). Catalysed by benzoate/toluate 1,2-dioxygenase subunit alpha: benA; benzoate/toluate 1,2-dioxygenase subunit beta: benB.

This pathway is Degradation of aromatic compounds - Nocardioides sp. JQ2195.
KEGG pathway noca01220
Class: Pathway map
